Arginine and proline metabolism in Paucilactobacillus hokkaidonensis JCM 18461
Subsystem of Lactobacillus hokkaidonensis LOOC260 (Tjmoutinho/Lactobacillus), a genome-scale metabolic model of Paucilactobacillus hokkaidonensis JCM 18461. It holds 18 reactions and 16 genes.
The model file names no subsystems; reactions are grouped by the subsystem or pathway that their identifiers have in BiGG, VMH, KEGG or MetaCyc, so a group may be only a fragment of its pathway.

- H2O + NADP + gamma-glutamyl-gamma-butyraldehyde => NADPH + 2 H+ + gamma-Glutamyl-GABA in the cytosol. gamma-glutamyl-gamma aminobutyric acid dehydrogenase (EC 1.2.1.-), encoded by 1193095_._6_._peg_._1897 or 1193095_._6_._peg_._195.
- 2-Oxoglutarate + N-Acetylornithine <=> L-Glutamate + 2-Acetamido-5-oxopentanoate in the cytosol. N2-Acetyl-L-ornithine:2-oxoglutarate aminotransferase (EC 2.6.1.11), encoded by 1193095_._6_._peg_._33.
- ATP + L-Glutamate <=> ADP + L-Glutamyl 5-phosphate in the cytosol. ATP:L-glutamate 5-phosphotransferase (EC 2.7.2.11), encoded by 1193095_._6_._peg_._1982.
- NADPH + H+ + L-Glutamyl 5-phosphate => NADP + Phosphate + L-Glutamate5-semialdehyde in the cytosol. L-glutamate-5-semialdehyde:NADP+ 5-oxidoreductase (phosphorylating) (EC 1.2.1.41), encoded by 1193095_._6_._peg_._1981.
- L-Glutamate5-semialdehyde => H2O + H+ + 1-Pyrroline-5-carboxylate in the cytosol. L-glutamate 5-semialdehyde dehydratase (spontaneous), no gene assigned.
- NADP + L-Proline <=> NADPH + 2 H+ + 1-Pyrroline-5-carboxylate in the cytosol. L-Proline:NADP+ 5-oxidoreductase (EC 1.5.1.2), encoded by 1193095_._6_._peg_._413.
- NAD + L-Proline <=> NADH + 2 H+ + 1-Pyrroline-5-carboxylate in the cytosol. L-Proline:NAD+ 5-oxidoreductase (EC 1.5.1.2), encoded by 1193095_._6_._peg_._413.
- Acetyl-CoA + L-Glutamate => CoA + H+ + N-Acetyl-L-glutamate in the cytosol. Acetyl-CoA:L-glutamate N-acetyltransferase (EC 2.3.1.1), encoded by 1193095_._6_._peg_._31.
- L-Glutamate + N-Acetylornithine <=> Ornithine + N-Acetyl-L-glutamate in the cytosol. N2-Acetyl-L-ornithine:L-glutamate N-acetyltransferase (EC 2.3.1.35), encoded by 1193095_._6_._peg_._31.
- Ornithine + H+ => CO2 + Putrescine in the cytosol. L-ornithine carboxy-lyase (putrescine-forming) (EC 4.1.1.17), encoded by 1193095_._6_._peg_._1011.
- L-Arginine + GABA <=> Ornithine + 4-Guanidinobutanoate in the cytosol. L-Arginine:4-aminobutanoate amidinotransferase (EC 2.1.4.1), encoded by 1193095_._6_._peg_._1105 or 1193095_._6_._peg_._2046.
- Ornithine + Carbamoylphosphate => Phosphate + H+ + Citrulline in the cytosol. Carbamoyl-phosphate:L-ornithine carbamoyltransferase (EC 2.1.3.3), encoded by 1193095_._6_._peg_._34.
- ATP + N-Acetyl-L-glutamate <=> ADP + n-acetylglutamyl-phosphate in the cytosol. ATP:N-acetyl-L-glutamate 5-phosphotransferase (EC 2.7.2.8), encoded by 1193095_._6_._peg_._32 or 1193095_._6_._peg_._32.
- NADPH + H+ + n-acetylglutamyl-phosphate => NADP + Phosphate + 2-Acetamido-5-oxopentanoate in the cytosol. N-acetyl-L-glutamate-5-semialdehyde:NADP+ 5-oxidoreductase (phosphrylating) (EC 1.2.1.38), encoded by 1193095_._6_._peg_._30.
- H2O + 4-Guanidinobutanamide => NH3 + 4-Guanidinobutanoate in the cytosol. 4-Guanidinobutanamide amidohydrolase (EC 3.5.1.4), encoded by 1193095_._6_._peg_._2147.
- Carbamoylphosphate + N-Acetylornithine => Phosphate + H+ + N-Acetyl-L-citrulline in the cytosol. carbamoyl-phosphate:N2-acetyl-L-ornithine carbamoyltransferase (EC 2.1.3.9), encoded by 1193095_._6_._peg_._721.
- H2O + NAD + 4-Aminobutanal => NADH + 2 H+ + GABA in the cytosol. 4-aminobutanal:NAD+ 1-oxidoreductase (EC 1.2.1.-, 1.2.1.19, 1.2.1.3), encoded by (1193095_._6_._peg_._1897 or 1193095_._6_._peg_._195) or 1193095_._6_._peg_._601.
- H2O + NAD + gamma-glutamyl-gamma-butyraldehyde => NADH + 2 H+ + gamma-Glutamyl-GABA in the cytosol. rxn05126 (EC 1.2.1.-), encoded by 1193095_._6_._peg_._1897 or 1193095_._6_._peg_._195.

Genes: 1193095_._6_._peg_._1982, 1193095_._6_._peg_._31, 1193095_._6_._peg_._1011, 1193095_._6_._peg_._1897, 1193095_._6_._peg_._195, 1193095_._6_._peg_._33, 1193095_._6_._peg_._2147, 1193095_._6_._peg_._32, 1193095_._6_._peg_._413, 1193095_._6_._peg_._721, 1193095_._6_._peg_._1105, 1193095_._6_._peg_._2046, 1193095_._6_._peg_._601, 1193095_._6_._peg_._1981, 1193095_._6_._peg_._30, 1193095_._6_._peg_._34